reductive TCA cycle II in Ectocarpus
Subsystem of fwgem Ectocarpus sp6 SP, a genome-scale metabolic model of Ectocarpus. It holds 4 reactions and 14 genes.

reaction | equation | compartment | EC | gene rule | PMID
FUMHYDR-RXN: (S)-Malate hydro-lyase | (S)-malate <=> fumarate + H2O | cytosol | - | (Ecto_sp6_S_contig16_4395_1) or (Ecto_sp6_S_contig59_14501_1) or (Ecto_sp6_S_contig57_14306_1) or (Ecto_sp6_S_contig90_18354_1) | -
R601-RXN: FRD | a menaquinol + fumarate <=> a menaquinone + succinate | cytosol | - | (Ecto_sp6_S_contig40_11707_1) or (Ecto_sp6_S_contig6_14709_1) or (Ecto_sp6_S_contig81_17373_1) or (Ecto_sp6_S_contig37_10780_1) | -
SUCCCOASYN-RXN: Succinate:CoA ligase (ADP-forming) | succinate + CoA + ATP <=> succinyl-CoA + ADP + phosphate | cytosol | - | (Ecto_sp6_S_contig27_8288_1) or (Ecto_sp6_S_contig29_8607_1) | -
MALATE-DEH-RXN: (S)-malate:NAD+ oxidoreductase | (S)-malate + NAD+ <=> oxaloacetate + NADH + H+ | cytosol | - | (Ecto_sp6_S_contig25_7593_1) or (Ecto_sp6_S_contig41_12001_1) or (Ecto_sp6_S_contig156_4311_1) or (Ecto_sp6_S_contig19_5489_1) | -